One subsystem of Model Exported from COBRA Toolbox (emilpaulitz/PCM), a genome-scale metabolic model of an organism or community that the file does not name: 8 reactions and 75 genes.

1. NADH:monodehydroascorbate oxidoreductase, EC 1.6.5.4
   NADH + H+, proton + 2 Monodehydroascorbate => NAD+ + 2 Ascorbate  (chloroplast)
   Genes: LOC102583368

2. L-ascorbate:hydrogen-peroxide oxidoreductase, EC 1.11.1.11
   Hydrogen peroxide + Ascorbate => 2 H2O, water + Dehydroascorbate  (chloroplast)
   Genes: LOC102591426 or LOC102595667

3. photosystem II, EC 1.10.3.9
   2 H2O, water [chloroplast] + 4 H+, proton [chloroplast] + 4 Photon [chloroplast] + 2 Plastoquinone-9 [chloroplast] => O2, oxygen [chloroplast] + 2 Plastoquinol-9 [chloroplast] + 4 H+, proton [thylakoidLumen]
   Genes: ((lcl_NC_008096.2_prot_YP_635619.1_2 or lcl_NC_008096.2_prot_YP_635619.1_37884) and (lcl_NC_008096.2_prot_YP_635622.1_37887 or lcl_NC_008096.2_prot_YP_635622.1_5) and (lcl_NC_008096.2_prot_YP_635623.1_37888 or lcl_NC_008096.2_prot_YP_635623.1_6) and (lcl_NC_008096.2_prot_YP_635633.1_16 or lcl_NC_008096.2_prot_YP_635633.1_37898) and (lcl_NC_008096.2_prot_YP_635634.1_17 or lcl_NC_008096.2_prot_YP_635634.1_37899) and (lcl_NC_008096.2_prot_YP_635635.1_18 or lcl_NC_008096.2_prot_YP_635635.1_37900) and (lcl_NC_008096.2_prot_YP_635636.1_19 or lcl_NC_008096.2_prot_YP_635636.1_37901) and (lcl_NC_008096.2_prot_YP_635653.1_36 or lcl_NC_008096.2_prot_YP_635653.1_37918) and (lcl_NC_008096.2_prot_YP_635654.2_37 or lcl_NC_008096.2_prot_YP_635654.2_37919) and (lcl_NC_008096.2_prot_YP_635655.1_37920 or lcl_NC_008096.2_prot_YP_635655.1_38) and (lcl_NC_008096.2_prot_YP_635656.1_37921 or lcl_NC_008096.2_prot_YP_635656.1_39) and (lcl_NC_008096.2_prot_YP_635665.1_37930 or lcl_NC_008096.2_prot_YP_635665.1_48) and (lcl_NC_008096.2_prot_YP_635666.1_37931 or lcl_NC_008096.2_prot_YP_635666.1_49) and (lcl_NC_008096.2_prot_YP_635667.1_37932 or lcl_NC_008096.2_prot_YP_635667.1_50) and (lcl_NC_008096.2_prot_YP_635668.1_37933 or lcl_NC_008096.2_prot_YP_635668.1_51) and lcl_NW_006239576.1_prot_XP_006366632.1_35779 and At1g44575 and At1g67740 and At1g79040 and At2g06520 and At2g30570 and At3g21055 and (lcl_NW_006238930.1_prot_XP_006338257.1_426 or lcl_NW_006238985.1_prot_XP_006344816.1_8468) and At4g05180) or ((lcl_NC_008096.2_prot_YP_635619.1_2 or lcl_NC_008096.2_prot_YP_635619.1_37884) and (lcl_NC_008096.2_prot_YP_635622.1_37887 or lcl_NC_008096.2_prot_YP_635622.1_5) and (lcl_NC_008096.2_prot_YP_635623.1_37888 or lcl_NC_008096.2_prot_YP_635623.1_6) and (lcl_NC_008096.2_prot_YP_635633.1_16 or lcl_NC_008096.2_prot_YP_635633.1_37898) and (lcl_NC_008096.2_prot_YP_635634.1_17 or lcl_NC_008096.2_prot_YP_635634.1_37899) and (lcl_NC_008096.2_prot_YP_635635.1_18 or lcl_NC_008096.2_prot_YP_635635.1_37900) and (lcl_NC_008096.2_prot_YP_635636.1_19 or lcl_NC_008096.2_prot_YP_635636.1_37901) and (lcl_NC_008096.2_prot_YP_635653.1_36 or lcl_NC_008096.2_prot_YP_635653.1_37918) and (lcl_NC_008096.2_prot_YP_635654.2_37 or lcl_NC_008096.2_prot_YP_635654.2_37919) and (lcl_NC_008096.2_prot_YP_635655.1_37920 or lcl_NC_008096.2_prot_YP_635655.1_38) and (lcl_NC_008096.2_prot_YP_635656.1_37921 or lcl_NC_008096.2_prot_YP_635656.1_39) and (lcl_NC_008096.2_prot_YP_635665.1_37930 or lcl_NC_008096.2_prot_YP_635665.1_48) and (lcl_NC_008096.2_prot_YP_635666.1_37931 or lcl_NC_008096.2_prot_YP_635666.1_49) and (lcl_NC_008096.2_prot_YP_635667.1_37932 or lcl_NC_008096.2_prot_YP_635667.1_50) and (lcl_NC_008096.2_prot_YP_635668.1_37933 or lcl_NC_008096.2_prot_YP_635668.1_51) and lcl_NW_006239576.1_prot_XP_006366632.1_35779 and At1g44575 and At1g67740 and At1g79040 and At2g06520 and At2g30570 and At3g21055 and (lcl_NW_006238930.1_prot_XP_006338257.1_426 or lcl_NW_006238985.1_prot_XP_006344816.1_8468) and At4g21280) or ((lcl_NC_008096.2_prot_YP_635619.1_2 or lcl_NC_008096.2_prot_YP_635619.1_37884) and (lcl_NC_008096.2_prot_YP_635622.1_37887 or lcl_NC_008096.2_prot_YP_635622.1_5) and (lcl_NC_008096.2_prot_YP_635623.1_37888 or lcl_NC_008096.2_prot_YP_635623.1_6) and (lcl_NC_008096.2_prot_YP_635633.1_16 or lcl_NC_008096.2_prot_YP_635633.1_37898) and (lcl_NC_008096.2_prot_YP_635634.1_17 or lcl_NC_008096.2_prot_YP_635634.1_37899) and (lcl_NC_008096.2_prot_YP_635635.1_18 or lcl_NC_008096.2_prot_YP_635635.1_37900) and (lcl_NC_008096.2_prot_YP_635636.1_19 or lcl_NC_008096.2_prot_YP_635636.1_37901) and (lcl_NC_008096.2_prot_YP_635653.1_36 or lcl_NC_008096.2_prot_YP_635653.1_37918) and (lcl_NC_008096.2_prot_YP_635654.2_37 or lcl_NC_008096.2_prot_YP_635654.2_37919) and (lcl_NC_008096.2_prot_YP_635655.1_37920 or lcl_NC_008096.2_prot_YP_635655.1_38) and (lcl_NC_008096.2_prot_YP_635656.1_37921 or lcl_NC_008096.2_prot_YP_635656.1_39) and (lcl_NC_008096.2_prot_YP_635665.1_37930 or lcl_NC_008096.2_prot_YP_635665.1_48) and (lcl_NC_008096.2_prot_YP_635666.1_37931 or lcl_NC_008096.2_prot_YP_635666.1_49) and (lcl_NC_008096.2_prot_YP_635667.1_37932 or lcl_NC_008096.2_prot_YP_635667.1_50) and (lcl_NC_008096.2_prot_YP_635668.1_37933 or lcl_NC_008096.2_prot_YP_635668.1_51) and lcl_NW_006239576.1_prot_XP_006366632.1_35779 and At1g44575 and At1g67740 and At1g79040 and At2g06520 and At2g30570 and At3g21055 and At4g05180 and At5g66570) or ((lcl_NC_008096.2_prot_YP_635619.1_2 or lcl_NC_008096.2_prot_YP_635619.1_37884) and (lcl_NC_008096.2_prot_YP_635622.1_37887 or lcl_NC_008096.2_prot_YP_635622.1_5) and (lcl_NC_008096.2_prot_YP_635623.1_37888 or lcl_NC_008096.2_prot_YP_635623.1_6) and (lcl_NC_008096.2_prot_YP_635633.1_16 or lcl_NC_008096.2_prot_YP_635633.1_37898) and (lcl_NC_008096.2_prot_YP_635634.1_17 or lcl_NC_008096.2_prot_YP_635634.1_37899) and (lcl_NC_008096.2_prot_YP_635635.1_18 or lcl_NC_008096.2_prot_YP_635635.1_37900) and (lcl_NC_008096.2_prot_YP_635636.1_19 or lcl_NC_008096.2_prot_YP_635636.1_37901) and (lcl_NC_008096.2_prot_YP_635653.1_36 or lcl_NC_008096.2_prot_YP_635653.1_37918) and (lcl_NC_008096.2_prot_YP_635654.2_37 or lcl_NC_008096.2_prot_YP_635654.2_37919) and (lcl_NC_008096.2_prot_YP_635655.1_37920 or lcl_NC_008096.2_prot_YP_635655.1_38) and (lcl_NC_008096.2_prot_YP_635656.1_37921 or lcl_NC_008096.2_prot_YP_635656.1_39) and (lcl_NC_008096.2_prot_YP_635665.1_37930 or lcl_NC_008096.2_prot_YP_635665.1_48) and (lcl_NC_008096.2_prot_YP_635666.1_37931 or lcl_NC_008096.2_prot_YP_635666.1_49) and (lcl_NC_008096.2_prot_YP_635667.1_37932 or lcl_NC_008096.2_prot_YP_635667.1_50) and (lcl_NC_008096.2_prot_YP_635668.1_37933 or lcl_NC_008096.2_prot_YP_635668.1_51) and lcl_NW_006239576.1_prot_XP_006366632.1_35779 and At1g44575 and At1g67740 and At1g79040 and At2g06520 and At2g30570 and At3g21055 and At4g21280 and At5g66570)

4. superoxide:superoxide oxidoreductase, EC 1.15.1.1
   2 H+, proton + 2 Superoxide <=> O2, oxygen + Hydrogen peroxide  (chloroplast)
   Genes: LOC102577566 or LOC102589895 or LOC102594810 or LOC102605869

5. Mehler reaction, oxygen reduction from PSI, EC 1.97.1.12
   O2, oxygen + Reduced ferredoxin => Oxidized ferredoxin + Superoxide  (chloroplast)
   Genes: ((lcl_NC_008096.2_prot_YP_635638.1_21 or lcl_NC_008096.2_prot_YP_635638.1_37903) and (lcl_NC_008096.2_prot_YP_635639.1_22 or lcl_NC_008096.2_prot_YP_635639.1_37904) and (lcl_NC_008096.2_prot_YP_635649.1_32 or lcl_NC_008096.2_prot_YP_635649.1_37914) and (lcl_NC_008096.2_prot_YP_635659.1_37924 or lcl_NC_008096.2_prot_YP_635659.1_42) and (lcl_NC_008096.2_prot_YP_635690.1_37954 or lcl_NC_008096.2_prot_YP_635690.1_72) and At1g03130 and At1g08380 and (lcl_NW_006239325.1_prot_XP_006362507.1_30572 or lcl_NW_006239325.1_prot_XP_015158498.1_30569) and At1g31330 and At1g52230 and At1g55670 and lcl_NW_006239044.1_prot_XP_006350287.1_15265 and At2g46820 and (lcl_NW_006239596.1_prot_XP_006366817.1_36011 or lcl_NW_006239596.1_prot_XP_006366818.1_36012 or lcl_NW_006241438.1_prot_XP_006368099.2_37795) and At5g64040) or ((lcl_NC_008096.2_prot_YP_635638.1_21 or lcl_NC_008096.2_prot_YP_635638.1_37903) and (lcl_NC_008096.2_prot_YP_635639.1_22 or lcl_NC_008096.2_prot_YP_635639.1_37904) and (lcl_NC_008096.2_prot_YP_635649.1_32 or lcl_NC_008096.2_prot_YP_635649.1_37914) and (lcl_NC_008096.2_prot_YP_635659.1_37924 or lcl_NC_008096.2_prot_YP_635659.1_42) and (lcl_NC_008096.2_prot_YP_635690.1_37954 or lcl_NC_008096.2_prot_YP_635690.1_72) and At1g03130 and At1g08380 and (lcl_NW_006239325.1_prot_XP_006362507.1_30572 or lcl_NW_006239325.1_prot_XP_015158498.1_30569) and At1g31330 and At1g55670 and lcl_NW_006239044.1_prot_XP_006350287.1_15265 and At2g46820 and At3g16140 and (lcl_NW_006239596.1_prot_XP_006366817.1_36011 or lcl_NW_006239596.1_prot_XP_006366818.1_36012 or lcl_NW_006241438.1_prot_XP_006368099.2_37795) and At5g64040) or ((lcl_NC_008096.2_prot_YP_635638.1_21 or lcl_NC_008096.2_prot_YP_635638.1_37903) and (lcl_NC_008096.2_prot_YP_635639.1_22 or lcl_NC_008096.2_prot_YP_635639.1_37904) and (lcl_NC_008096.2_prot_YP_635649.1_32 or lcl_NC_008096.2_prot_YP_635649.1_37914) and (lcl_NC_008096.2_prot_YP_635659.1_37924 or lcl_NC_008096.2_prot_YP_635659.1_42) and (lcl_NC_008096.2_prot_YP_635690.1_37954 or lcl_NC_008096.2_prot_YP_635690.1_72) and At1g03130 and At1g08380 and (lcl_NW_006239325.1_prot_XP_006362507.1_30572 or lcl_NW_006239325.1_prot_XP_015158498.1_30569) and At1g31330 and At1g52230 and At1g55670 and At2g46820 and (lcl_NW_006239596.1_prot_XP_006366817.1_36011 or lcl_NW_006239596.1_prot_XP_006366818.1_36012 or lcl_NW_006241438.1_prot_XP_006368099.2_37795) and At4g28750 and At5g64040) or ((lcl_NC_008096.2_prot_YP_635638.1_21 or lcl_NC_008096.2_prot_YP_635638.1_37903) and (lcl_NC_008096.2_prot_YP_635639.1_22 or lcl_NC_008096.2_prot_YP_635639.1_37904) and (lcl_NC_008096.2_prot_YP_635649.1_32 or lcl_NC_008096.2_prot_YP_635649.1_37914) and (lcl_NC_008096.2_prot_YP_635659.1_37924 or lcl_NC_008096.2_prot_YP_635659.1_42) and (lcl_NC_008096.2_prot_YP_635690.1_37954 or lcl_NC_008096.2_prot_YP_635690.1_72) and At1g08380 and (lcl_NW_006239325.1_prot_XP_006362507.1_30572 or lcl_NW_006239325.1_prot_XP_015158498.1_30569) and At1g31330 and At1g52230 and At1g55670 and lcl_NW_006239044.1_prot_XP_006350287.1_15265 and At2g46820 and At4g02770 and (lcl_NW_006239596.1_prot_XP_006366817.1_36011 or lcl_NW_006239596.1_prot_XP_006366818.1_36012 or lcl_NW_006241438.1_prot_XP_006368099.2_37795) and At5g64040) or ((lcl_NC_008096.2_prot_YP_635638.1_21 or lcl_NC_008096.2_prot_YP_635638.1_37903) and (lcl_NC_008096.2_prot_YP_635639.1_22 or lcl_NC_008096.2_prot_YP_635639.1_37904) and (lcl_NC_008096.2_prot_YP_635649.1_32 or lcl_NC_008096.2_prot_YP_635649.1_37914) and (lcl_NC_008096.2_prot_YP_635659.1_37924 or lcl_NC_008096.2_prot_YP_635659.1_42) and (lcl_NC_008096.2_prot_YP_635690.1_37954 or lcl_NC_008096.2_prot_YP_635690.1_72) and At1g03130 and At1g08380 and (lcl_NW_006239325.1_prot_XP_006362507.1_30572 or lcl_NW_006239325.1_prot_XP_015158498.1_30569) and At1g31330 and At1g55670 and At2g46820 and At3g16140 and (lcl_NW_006239596.1_prot_XP_006366817.1_36011 or lcl_NW_006239596.1_prot_XP_006366818.1_36012 or lcl_NW_006241438.1_prot_XP_006368099.2_37795) and At4g28750 and At5g64040) or ((lcl_NC_008096.2_prot_YP_635638.1_21 or lcl_NC_008096.2_prot_YP_635638.1_37903) and (lcl_NC_008096.2_prot_YP_635639.1_22 or lcl_NC_008096.2_prot_YP_635639.1_37904) and (lcl_NC_008096.2_prot_YP_635649.1_32 or lcl_NC_008096.2_prot_YP_635649.1_37914) and (lcl_NC_008096.2_prot_YP_635659.1_37924 or lcl_NC_008096.2_prot_YP_635659.1_42) and (lcl_NC_008096.2_prot_YP_635690.1_37954 or lcl_NC_008096.2_prot_YP_635690.1_72) and At1g08380 and (lcl_NW_006239325.1_prot_XP_006362507.1_30572 or lcl_NW_006239325.1_prot_XP_015158498.1_30569) and At1g31330 and At1g55670 and lcl_NW_006239044.1_prot_XP_006350287.1_15265 and At2g46820 and At3g16140 and At4g02770 and (lcl_NW_006239596.1_prot_XP_006366817.1_36011 or lcl_NW_006239596.1_prot_XP_006366818.1_36012 or lcl_NW_006241438.1_prot_XP_006368099.2_37795) and At5g64040) or ((lcl_NC_008096.2_prot_YP_635638.1_21 or lcl_NC_008096.2_prot_YP_635638.1_37903) and (lcl_NC_008096.2_prot_YP_635639.1_22 or lcl_NC_008096.2_prot_YP_635639.1_37904) and (lcl_NC_008096.2_prot_YP_635649.1_32 or lcl_NC_008096.2_prot_YP_635649.1_37914) and (lcl_NC_008096.2_prot_YP_635659.1_37924 or lcl_NC_008096.2_prot_YP_635659.1_42) and (lcl_NC_008096.2_prot_YP_635690.1_37954 or lcl_NC_008096.2_prot_YP_635690.1_72) and At1g08380 and (lcl_NW_006239325.1_prot_XP_006362507.1_30572 or lcl_NW_006239325.1_prot_XP_015158498.1_30569) and At1g31330 and At1g52230 and At1g55670 and At2g46820 and At4g02770 and (lcl_NW_006239596.1_prot_XP_006366817.1_36011 or lcl_NW_006239596.1_prot_XP_006366818.1_36012 or lcl_NW_006241438.1_prot_XP_006368099.2_37795) and At4g28750 and At5g64040) or ((lcl_NC_008096.2_prot_YP_635638.1_21 or lcl_NC_008096.2_prot_YP_635638.1_37903) and (lcl_NC_008096.2_prot_YP_635639.1_22 or lcl_NC_008096.2_prot_YP_635639.1_37904) and (lcl_NC_008096.2_prot_YP_635649.1_32 or lcl_NC_008096.2_prot_YP_635649.1_37914) and (lcl_NC_008096.2_prot_YP_635659.1_37924 or lcl_NC_008096.2_prot_YP_635659.1_42) and (lcl_NC_008096.2_prot_YP_635690.1_37954 or lcl_NC_008096.2_prot_YP_635690.1_72) and At1g08380 and (lcl_NW_006239325.1_prot_XP_006362507.1_30572 or lcl_NW_006239325.1_prot_XP_015158498.1_30569) and At1g31330 and At1g55670 and At2g46820 and At3g16140 and At4g02770 and (lcl_NW_006239596.1_prot_XP_006366817.1_36011 or lcl_NW_006239596.1_prot_XP_006366818.1_36012 or lcl_NW_006241438.1_prot_XP_006368099.2_37795) and At4g28750 and At5g64040)

6. photosystem I, EC 1.97.1.12
   Oxidized ferredoxin + Photon + Reduced plastocyanin => Reduced ferredoxin + Oxidized plastocyanin  (chloroplast)
   Genes: ((lcl_NC_008096.2_prot_YP_635638.1_21 or lcl_NC_008096.2_prot_YP_635638.1_37903) and (lcl_NC_008096.2_prot_YP_635639.1_22 or lcl_NC_008096.2_prot_YP_635639.1_37904) and (lcl_NC_008096.2_prot_YP_635649.1_32 or lcl_NC_008096.2_prot_YP_635649.1_37914) and (lcl_NC_008096.2_prot_YP_635659.1_37924 or lcl_NC_008096.2_prot_YP_635659.1_42) and (lcl_NC_008096.2_prot_YP_635690.1_37954 or lcl_NC_008096.2_prot_YP_635690.1_72) and At1g03130 and At1g08380 and (lcl_NW_006239325.1_prot_XP_006362507.1_30572 or lcl_NW_006239325.1_prot_XP_015158498.1_30569) and At1g31330 and At1g52230 and At1g55670 and lcl_NW_006239044.1_prot_XP_006350287.1_15265 and At2g46820 and (lcl_NW_006239596.1_prot_XP_006366817.1_36011 or lcl_NW_006239596.1_prot_XP_006366818.1_36012 or lcl_NW_006241438.1_prot_XP_006368099.2_37795) and At5g64040) or ((lcl_NC_008096.2_prot_YP_635638.1_21 or lcl_NC_008096.2_prot_YP_635638.1_37903) and (lcl_NC_008096.2_prot_YP_635639.1_22 or lcl_NC_008096.2_prot_YP_635639.1_37904) and (lcl_NC_008096.2_prot_YP_635649.1_32 or lcl_NC_008096.2_prot_YP_635649.1_37914) and (lcl_NC_008096.2_prot_YP_635659.1_37924 or lcl_NC_008096.2_prot_YP_635659.1_42) and (lcl_NC_008096.2_prot_YP_635690.1_37954 or lcl_NC_008096.2_prot_YP_635690.1_72) and At1g03130 and At1g08380 and (lcl_NW_006239325.1_prot_XP_006362507.1_30572 or lcl_NW_006239325.1_prot_XP_015158498.1_30569) and At1g31330 and At1g55670 and lcl_NW_006239044.1_prot_XP_006350287.1_15265 and At2g46820 and At3g16140 and (lcl_NW_006239596.1_prot_XP_006366817.1_36011 or lcl_NW_006239596.1_prot_XP_006366818.1_36012 or lcl_NW_006241438.1_prot_XP_006368099.2_37795) and At5g64040) or ((lcl_NC_008096.2_prot_YP_635638.1_21 or lcl_NC_008096.2_prot_YP_635638.1_37903) and (lcl_NC_008096.2_prot_YP_635639.1_22 or lcl_NC_008096.2_prot_YP_635639.1_37904) and (lcl_NC_008096.2_prot_YP_635649.1_32 or lcl_NC_008096.2_prot_YP_635649.1_37914) and (lcl_NC_008096.2_prot_YP_635659.1_37924 or lcl_NC_008096.2_prot_YP_635659.1_42) and (lcl_NC_008096.2_prot_YP_635690.1_37954 or lcl_NC_008096.2_prot_YP_635690.1_72) and At1g03130 and At1g08380 and (lcl_NW_006239325.1_prot_XP_006362507.1_30572 or lcl_NW_006239325.1_prot_XP_015158498.1_30569) and At1g31330 and At1g52230 and At1g55670 and At2g46820 and (lcl_NW_006239596.1_prot_XP_006366817.1_36011 or lcl_NW_006239596.1_prot_XP_006366818.1_36012 or lcl_NW_006241438.1_prot_XP_006368099.2_37795) and At4g28750 and At5g64040) or ((lcl_NC_008096.2_prot_YP_635638.1_21 or lcl_NC_008096.2_prot_YP_635638.1_37903) and (lcl_NC_008096.2_prot_YP_635639.1_22 or lcl_NC_008096.2_prot_YP_635639.1_37904) and (lcl_NC_008096.2_prot_YP_635649.1_32 or lcl_NC_008096.2_prot_YP_635649.1_37914) and (lcl_NC_008096.2_prot_YP_635659.1_37924 or lcl_NC_008096.2_prot_YP_635659.1_42) and (lcl_NC_008096.2_prot_YP_635690.1_37954 or lcl_NC_008096.2_prot_YP_635690.1_72) and At1g08380 and (lcl_NW_006239325.1_prot_XP_006362507.1_30572 or lcl_NW_006239325.1_prot_XP_015158498.1_30569) and At1g31330 and At1g52230 and At1g55670 and lcl_NW_006239044.1_prot_XP_006350287.1_15265 and At2g46820 and At4g02770 and (lcl_NW_006239596.1_prot_XP_006366817.1_36011 or lcl_NW_006239596.1_prot_XP_006366818.1_36012 or lcl_NW_006241438.1_prot_XP_006368099.2_37795) and At5g64040) or ((lcl_NC_008096.2_prot_YP_635638.1_21 or lcl_NC_008096.2_prot_YP_635638.1_37903) and (lcl_NC_008096.2_prot_YP_635639.1_22 or lcl_NC_008096.2_prot_YP_635639.1_37904) and (lcl_NC_008096.2_prot_YP_635649.1_32 or lcl_NC_008096.2_prot_YP_635649.1_37914) and (lcl_NC_008096.2_prot_YP_635659.1_37924 or lcl_NC_008096.2_prot_YP_635659.1_42) and (lcl_NC_008096.2_prot_YP_635690.1_37954 or lcl_NC_008096.2_prot_YP_635690.1_72) and At1g03130 and At1g08380 and (lcl_NW_006239325.1_prot_XP_006362507.1_30572 or lcl_NW_006239325.1_prot_XP_015158498.1_30569) and At1g31330 and At1g55670 and At2g46820 and At3g16140 and (lcl_NW_006239596.1_prot_XP_006366817.1_36011 or lcl_NW_006239596.1_prot_XP_006366818.1_36012 or lcl_NW_006241438.1_prot_XP_006368099.2_37795) and At4g28750 and At5g64040) or ((lcl_NC_008096.2_prot_YP_635638.1_21 or lcl_NC_008096.2_prot_YP_635638.1_37903) and (lcl_NC_008096.2_prot_YP_635639.1_22 or lcl_NC_008096.2_prot_YP_635639.1_37904) and (lcl_NC_008096.2_prot_YP_635649.1_32 or lcl_NC_008096.2_prot_YP_635649.1_37914) and (lcl_NC_008096.2_prot_YP_635659.1_37924 or lcl_NC_008096.2_prot_YP_635659.1_42) and (lcl_NC_008096.2_prot_YP_635690.1_37954 or lcl_NC_008096.2_prot_YP_635690.1_72) and At1g08380 and (lcl_NW_006239325.1_prot_XP_006362507.1_30572 or lcl_NW_006239325.1_prot_XP_015158498.1_30569) and At1g31330 and At1g55670 and lcl_NW_006239044.1_prot_XP_006350287.1_15265 and At2g46820 and At3g16140 and At4g02770 and (lcl_NW_006239596.1_prot_XP_006366817.1_36011 or lcl_NW_006239596.1_prot_XP_006366818.1_36012 or lcl_NW_006241438.1_prot_XP_006368099.2_37795) and At5g64040) or ((lcl_NC_008096.2_prot_YP_635638.1_21 or lcl_NC_008096.2_prot_YP_635638.1_37903) and (lcl_NC_008096.2_prot_YP_635639.1_22 or lcl_NC_008096.2_prot_YP_635639.1_37904) and (lcl_NC_008096.2_prot_YP_635649.1_32 or lcl_NC_008096.2_prot_YP_635649.1_37914) and (lcl_NC_008096.2_prot_YP_635659.1_37924 or lcl_NC_008096.2_prot_YP_635659.1_42) and (lcl_NC_008096.2_prot_YP_635690.1_37954 or lcl_NC_008096.2_prot_YP_635690.1_72) and At1g08380 and (lcl_NW_006239325.1_prot_XP_006362507.1_30572 or lcl_NW_006239325.1_prot_XP_015158498.1_30569) and At1g31330 and At1g52230 and At1g55670 and At2g46820 and At4g02770 and (lcl_NW_006239596.1_prot_XP_006366817.1_36011 or lcl_NW_006239596.1_prot_XP_006366818.1_36012 or lcl_NW_006241438.1_prot_XP_006368099.2_37795) and At4g28750 and At5g64040) or ((lcl_NC_008096.2_prot_YP_635638.1_21 or lcl_NC_008096.2_prot_YP_635638.1_37903) and (lcl_NC_008096.2_prot_YP_635639.1_22 or lcl_NC_008096.2_prot_YP_635639.1_37904) and (lcl_NC_008096.2_prot_YP_635649.1_32 or lcl_NC_008096.2_prot_YP_635649.1_37914) and (lcl_NC_008096.2_prot_YP_635659.1_37924 or lcl_NC_008096.2_prot_YP_635659.1_42) and (lcl_NC_008096.2_prot_YP_635690.1_37954 or lcl_NC_008096.2_prot_YP_635690.1_72) and At1g08380 and (lcl_NW_006239325.1_prot_XP_006362507.1_30572 or lcl_NW_006239325.1_prot_XP_015158498.1_30569) and At1g31330 and At1g55670 and At2g46820 and At3g16140 and At4g02770 and (lcl_NW_006239596.1_prot_XP_006366817.1_36011 or lcl_NW_006239596.1_prot_XP_006366818.1_36012 or lcl_NW_006241438.1_prot_XP_006368099.2_37795) and At4g28750 and At5g64040)

7. rxn02280, EC 1.11.1.11
   2 Monodehydroascorbate <=> Ascorbate + Dehydroascorbate  (chloroplast)
   Genes: LOC102591426 or LOC102595667

8. L-ascorbate peroxidase, EC 1.11.1.11
   Hydrogen peroxide + 2 Ascorbate => 2 H2O, water + 2 Monodehydroascorbate  (chloroplast)
   Genes: LOC102591426 or LOC102595667

Genes: LOC102583368, LOC102577566, LOC102589895, LOC102594810, LOC102605869, LOC102591426, LOC102595667, lcl_NC_008096.2_prot_YP_635638.1_21, lcl_NC_008096.2_prot_YP_635638.1_37903, lcl_NC_008096.2_prot_YP_635639.1_22, lcl_NC_008096.2_prot_YP_635639.1_37904, lcl_NC_008096.2_prot_YP_635649.1_32, lcl_NC_008096.2_prot_YP_635649.1_37914, lcl_NC_008096.2_prot_YP_635659.1_37924, lcl_NC_008096.2_prot_YP_635659.1_42, lcl_NC_008096.2_prot_YP_635690.1_37954, lcl_NC_008096.2_prot_YP_635690.1_72, At1g03130, At1g08380, lcl_NW_006239325.1_prot_XP_006362507.1_30572, lcl_NW_006239325.1_prot_XP_015158498.1_30569, At1g31330, At1g52230, At1g55670, lcl_NW_006239044.1_prot_XP_006350287.1_15265, At2g46820, lcl_NW_006239596.1_prot_XP_006366817.1_36011, lcl_NW_006239596.1_prot_XP_006366818.1_36012, lcl_NW_006241438.1_prot_XP_006368099.2_37795, At5g64040, At3g16140, At4g28750, At4g02770, lcl_NC_008096.2_prot_YP_635619.1_2, lcl_NC_008096.2_prot_YP_635619.1_37884, lcl_NC_008096.2_prot_YP_635622.1_37887, lcl_NC_008096.2_prot_YP_635622.1_5, lcl_NC_008096.2_prot_YP_635623.1_37888, lcl_NC_008096.2_prot_YP_635623.1_6, lcl_NC_008096.2_prot_YP_635633.1_16, lcl_NC_008096.2_prot_YP_635633.1_37898, lcl_NC_008096.2_prot_YP_635634.1_17, lcl_NC_008096.2_prot_YP_635634.1_37899, lcl_NC_008096.2_prot_YP_635635.1_18, lcl_NC_008096.2_prot_YP_635635.1_37900, lcl_NC_008096.2_prot_YP_635636.1_19, lcl_NC_008096.2_prot_YP_635636.1_37901, lcl_NC_008096.2_prot_YP_635653.1_36, lcl_NC_008096.2_prot_YP_635653.1_37918, lcl_NC_008096.2_prot_YP_635654.2_37, lcl_NC_008096.2_prot_YP_635654.2_37919, lcl_NC_008096.2_prot_YP_635655.1_37920, lcl_NC_008096.2_prot_YP_635655.1_38, lcl_NC_008096.2_prot_YP_635656.1_37921, lcl_NC_008096.2_prot_YP_635656.1_39, lcl_NC_008096.2_prot_YP_635665.1_37930, lcl_NC_008096.2_prot_YP_635665.1_48, lcl_NC_008096.2_prot_YP_635666.1_37931, lcl_NC_008096.2_prot_YP_635666.1_49, lcl_NC_008096.2_prot_YP_635667.1_37932, lcl_NC_008096.2_prot_YP_635667.1_50, lcl_NC_008096.2_prot_YP_635668.1_37933, lcl_NC_008096.2_prot_YP_635668.1_51, lcl_NW_006239576.1_prot_XP_006366632.1_35779, At1g44575, At1g67740, At1g79040, At2g06520, At2g30570, At3g21055, lcl_NW_006238930.1_prot_XP_006338257.1_426, lcl_NW_006238985.1_prot_XP_006344816.1_8468, At4g05180, At4g21280, At5g66570

Subsystem: Water-water cycle